consensus_com (YunliEricHsieh/IMIC): Reactions with no subsystem (part 98 of 162)
Organism: an organism or community that the file does not name
46886 reactions and 11786 genes.

27049. MNXR95904_c12
   MNXM20 + MNXM792 → MNXM741173 + MNXM1410  (cytosol_12)

27050. MNXR102248_c12
   H2O + MNXM8 + MNXM1410 → 2 MNXM1 + MNXM10 + MNXM1021  (cytosol_12)
   Genes: HLV32_RS10645

27051. MNXR157832_c12
   MNXM735438 + MNXM20 + MNXM1021 → MNXM25 + MNXM13 + MNXM733232  (cytosol_12)

27052. MNXR147683_c12
   MNXM1 + MNXM25 + MNXM729663 → MNXM738068 + MNXM820  (cytosol_12)
   Genes: HLV32_RS10945

27053. MNXR153293_c12
   MNXM738068 + MNXM20 → MNXM741173 + MNXM1214  (cytosol_12)
   Genes: HLV32_RS05970

27054. MNXR146789_c12
   MNXM726339 + MNXM1214 → MNXM23 + MNXM1094289  (cytosol_12)

27055. MNXR152927_c12
   MNXM1094289 + MNXM418 + MNXM741334 → MNXM1 + MNXM26 + MNXM726339 + MNXM729076 + MNXM738068  (cytosol_12)
   Genes: HLV32_RS10965

27056. MNXR190914_c12
   MNXM1 + MNXM738702 + MNXM281 → MNXM5 + MNXM1103936  (cytosol_12)
   Genes: HLV32_RS03670 or HLV32_RS05770

27057. MNXR188117_c12
   MNXM1103936 + MNXM737787 → H2O + MNXM29 + MNXM1102150  (cytosol_12)
   Genes: HLV32_RS06510

27058. MNXR188456_c12
   MNXM5 + MNXM1102150 → MNXM738702 + MNXM511  (cytosol_12)
   Genes: HLV32_RS00345

27059. MNXR188454_c12
   H2O + MNXM511 → MNXM1 + MNXM1102376  (cytosol_12)
   Genes: HLV32_RS00345 or HLV32_RS08665

27060. MNXR139056_c12
   MNXM3 + MNXM741173 + MNXM1102376 → MNXM1 + MNXM40333 + MNXM9 + MNXM33047  (cytosol_12)
   Genes: HLV32_RS04200

27061. MNXR110946_c12
   MNXM1 + MNXM726805 → H2O + MNXM1091615  (cytosol_12)
   Genes: HLV32_RS06735

27062. MNXR159798_c12
   H2O + MNXM1091615 → MNXM1 + MNXM727276 + MNXM552  (cytosol_12)
   Genes: HLV32_RS06730 or HLV32_RS11925

27063. MNXR97489_c12
   MNXM1 + MNXM738702 + MNXM936 → MNXM5 + MNXM114283  (cytosol_12)
   Genes: HLV32_RS07560 or HLV32_RS07465 or HLV32_RS13060 or HLV32_RS07765

27064. MNXR100086_c12
   H2O + MNXM5 + MNXM741173 → MNXM1 + MNXM738702 + MNXM729302 + MNXM20  (cytosol_12)
   Genes: HLV32_RS09030

27065. MNXR153413_c12
   MNXM1 + MNXM738702 + MNXM622 → MNXM5 + MNXM730435  (cytosol_12)

27066. MNXR100389_c12
   MNXM5 + MNXM734080 → MNXM738702 + MNXM13 + MNXM145  (cytosol_12)
   Genes: HLV32_RS08935 or HLV32_RS09440

27067. MNXR104083_c12
   MNXM145 → MNXM186  (cytosol_12)
   Genes: HLV32_RS03660 or HLV32_RS06885 or HLV32_RS11185 or HLV32_RS11715

27068. MNXR160833_c12
   MNXM9 + MNXM186 → H2O + MNXM280 + MNXM739945  (cytosol_12)
   Genes: HLV32_RS05420

27069. MNXR95269_c12_r
   MNXM40333 + MNXM280 → MNXM3 + MNXM26  (cytosol_12)
   Genes: HLV32_RS05545

27070. MNXR188880_c12
   MNXM1104774 + MNXM26 → MNXM25 + MNXM1104266  (cytosol_12)

27071. MNXR109490_c12
   MNXM1104266 + MNXM1104944 → MNXM1 + MNXM727276 + MNXM1105798  (cytosol_12)
   Genes: HLV32_RS02685

27072. MNXR106519_c12
   MNXM1 + MNXM1101474 + MNXM1105798 → MNXM11 + MNXM1104529  (cytosol_12)
   Genes: HLV32_RS02685

27073. MNXR146653_c12
   MNXM73 + MNXM1104529 → MNXM9 + MNXM731472  (cytosol_12)
   Genes: HLV32_RS04105 or HLV32_RS07855

27074. MNXR152004_c12
   MNXM1 + MNXM738702 + MNXM731472 → MNXM5 + MNXM1107410  (cytosol_12)
   Genes: HLV32_RS08790

27075. MNXR140928_c12
   MNXM3 + MNXM1107671 + MNXM1107410 → MNXM1 + MNXM40333 + MNXM9 + MNXM1446  (cytosol_12)

27076. MNXR148841_c12
   MNXM3 + MNXM1446 + MNXM1104679 → MNXM1 + MNXM40333 + MNXM9 + MNXM732168  (cytosol_12)
   Genes: HLV32_RS06445

27077. MNXR99561_c12
   4 MNXM1 + MNXM735438 + 4 MNXM726711 → 2 H2O + 4 MNXM726712  (cytosol_12)
   Genes: HLV32_RS11480

27078. MNXR157435_c12
   2 MNXM1107753 + MNXM726712 → MNXM1107801  (cytosol_12)
   Genes: none (spontaneous)

27079. MNXR157435_c12_r
   MNXM1107801 → 2 MNXM1107753 + MNXM726712  (cytosol_12)
   Genes: none (spontaneous)

27080. MNXR191226_c12
   MNXM1 + MNXM1104266 + MNXM1107753 → MNXM26 + MNXM1107837  (cytosol_12)
   Genes: HLV32_RS00060 and HLV32_RS00055

27081. MNXR191212_c12
   MNXM1107837 → MNXM1 + MNXM1104266 + MNXM46  (cytosol_12)
   Genes: HLV32_RS00060 and HLV32_RS00055

27082. MNXR188277_c12
   H2O + MNXM732866 + MNXM1104266 → MNXM1 + MNXM727276 + MNXM730929  (cytosol_12)

27083. MNXR153576_c12
   MNXM1 + MNXM738702 + MNXM727218 → MNXM5 + MNXM727502  (cytosol_12)
   Genes: HLV32_RS10225

27084. MNXR101443_c12
   MNXM5 + MNXM1107192 → MNXM738702 + MNXM23 + MNXM13  (cytosol_12)
   Genes: HLV32_RS03340

27085. MNXR188625_c12
   MNXM8 + MNXM23 + MNXM727276 → MNXM10 + MNXM1104266 + MNXM13  (cytosol_12)
   Genes: HLV32_RS00970 and HLV32_RS00965 and HLV32_RS00960 and HLV32_RS00955

27086. MNXR95727_c12
   MNXM821 + MNXM1 + MNXM10 → MNXM8 + MNXM6396  (cytosol_12)
   Genes: HLV32_RS06775 or HLV32_RS11080

27087. MNXR95727_c12_r
   MNXM8 + MNXM6396 → MNXM821 + MNXM1 + MNXM10  (cytosol_12)
   Genes: HLV32_RS06775 or HLV32_RS11080

27088. MNXR107871_c12
   MNXM1 + MNXM10 + MNXM1103496 → MNXM8 + MNXM716  (cytosol_12)
   Genes: HLV32_RS06770

27089. MNXR152943_c12
   MNXM8 + MNXM732880 → MNXM1 + MNXM10 + MNXM310  (cytosol_12)

27090. MNXR152340_c12
   MNXM1 + MNXM10 + MNXM731472 → MNXM8 + MNXM1107410  (cytosol_12)
   Genes: HLV32_RS08790

27091. MNXR95749_c12
   H2O + MNXM8 + MNXM75 → 2 MNXM1 + MNXM10 + MNXM26  (cytosol_12)
   Genes: HLV32_RS12980

27092. MNXR134417_c12
   MNXM1 + MNXM10 + MNXM1137652 → H2O + MNXM8 + MNXM480  (cytosol_12)
   Genes: HLV32_RS00825

27093. MNXR96237_c12
   H2O + MNXM8 + MNXM457 → 2 MNXM1 + MNXM10 + MNXM289  (cytosol_12)
   Genes: HLV32_RS06770

27094. MNXR95015_c12
   2 MNXM1 + MNXM10 + MNXM733010 → H2O + MNXM8 + MNXM2687  (cytosol_12)
   Genes: HLV32_RS06770

27095. MNXR95015_c12_r
   H2O + MNXM8 + MNXM2687 → 2 MNXM1 + MNXM10 + MNXM733010  (cytosol_12)
   Genes: HLV32_RS06770

27096. MNXR110813_c12
   MNXM1 + MNXM10 + MNXM5666 → H2O + MNXM8 + MNXM3152  (cytosol_12)
   Genes: HLV32_RS11080

27097. MNXR96327_c12
   MNXM8 + MNXM2757 → MNXM1 + MNXM10 + MNXM664  (cytosol_12)
   Genes: HLV32_RS10430

27098. MNXR148726_c12
   MNXM1 + MNXM10 + MNXM728706 → MNXM8 + MNXM728734  (cytosol_12)
   Genes: HLV32_RS06740 or HLV32_RS02995

27099. MNXR149053_c12
   MNXM1 + MNXM728734 + MNXM731940 → MNXM13 + MNXM728607 + MNXM740696  (cytosol_12)
   Genes: HLV32_RS06740 or HLV32_RS11170 or HLV32_RS11150

27100. MNXR152676_c12_r
   MNXM1 + MNXM738702 + MNXM728607 → MNXM5 + MNXM733050  (cytosol_12)
   Genes: HLV32_RS06740

27101. MNXR188621_c12
   MNXM5 + MNXM1106156 → MNXM1 + MNXM738702 + MNXM1104673  (cytosol_12)
   Genes: HLV32_RS10455

27102. MNXR188621_c12_r
   MNXM1 + MNXM738702 + MNXM1104673 → MNXM5 + MNXM1106156  (cytosol_12)
   Genes: HLV32_RS10455

27103. MNXR189818_c12
   MNXM1105936 + MNXM1106156 → MNXM1105762 + MNXM1104673  (cytosol_12)

27104. MNXR189818_c12_r
   MNXM1105762 + MNXM1104673 → MNXM1105936 + MNXM1106156  (cytosol_12)

27105. MNXR99245_c12
   6 H2O + 6 MNXM8 + MNXM3 + MNXM314 + 7 MNXM727276 + 6 MNXM1105936 → 6 MNXM1 + 6 MNXM10 + MNXM11 + MNXM728294 + 7 MNXM1104266 + 6 MNXM1105762  (cytosol_12)

27106. MNXR149084_c12
   MNXM1 + MNXM10 + MNXM728724 → MNXM8 + MNXM728548  (cytosol_12)
   Genes: HLV32_RS06740 or HLV32_RS02995

27107. MNXR149091_c12
   MNXM1 + MNXM728548 + MNXM731940 → MNXM13 + MNXM728603 + MNXM740696  (cytosol_12)
   Genes: HLV32_RS06740 or HLV32_RS11170 or HLV32_RS11150

27108. MNXR152666_c12_r
   MNXM1 + MNXM738702 + MNXM728603 → MNXM5 + MNXM733097  (cytosol_12)
   Genes: HLV32_RS06740

27109. MNXR105368_c12
   2 H2O + MNXM5 + MNXM848 → MNXM1 + MNXM738702 + MNXM733010  (cytosol_12)

27110. MNXR97400_c12
   MNXM1 + MNXM738702 + MNXM617 → MNXM5 + MNXM281  (cytosol_12)
   Genes: HLV32_RS05770

27111. MNXR97399_c12
   MNXM8 + MNXM281 → MNXM1 + MNXM10 + MNXM617  (cytosol_12)
   Genes: HLV32_RS05770

27112. MNXR148945_c12
   MNXM1 + MNXM10 + MNXM728708 → MNXM8 + MNXM726235  (cytosol_12)
   Genes: HLV32_RS06740 or HLV32_RS02995

27113. MNXR148953_c12
   MNXM1 + MNXM726235 + MNXM731940 → MNXM13 + MNXM728615 + MNXM740696  (cytosol_12)
   Genes: HLV32_RS06740 or HLV32_RS11170 or HLV32_RS11150

27114. MNXR152663_c12_r
   MNXM1 + MNXM738702 + MNXM728615 → MNXM5 + MNXM728567  (cytosol_12)
   Genes: HLV32_RS06740

27115. MNXR149699_c12
   MNXM5 + MNXM736788 → MNXM1 + MNXM738702 + MNXM736874  (cytosol_12)
   Genes: HLV32_RS01565

27116. MNXR99896_c12
   MNXM1 + MNXM738702 + MNXM1280 → MNXM5 + MNXM9 + MNXM1093051  (cytosol_12)
   Genes: HLV32_RS02535

27117. MNXR153703_c12
   MNXM1093051 → H2O + MNXM1 + MNXM1105060  (cytosol_12)
   Genes: none (spontaneous)

27118. MNXR102301_c12
   2 H2O + MNXM8 + MNXM1105060 → MNXM1 + MNXM10 + MNXM741173  (cytosol_12)
   Genes: HLV32_RS06770

27119. MNXR149066_c12
   MNXM1 + MNXM10 + MNXM728591 → MNXM8 + MNXM728540  (cytosol_12)
   Genes: HLV32_RS06740 or HLV32_RS02995

27120. MNXR149073_c12
   MNXM1 + MNXM728540 + MNXM731940 → MNXM13 + MNXM728595 + MNXM740696  (cytosol_12)
   Genes: HLV32_RS06740 or HLV32_RS11170 or HLV32_RS11150

27121. MNXR152656_c12
   MNXM1 + MNXM738702 + MNXM728595 → MNXM5 + MNXM728731  (cytosol_12)
   Genes: HLV32_RS06740

27122. MNXR104541_c12
   H2O + MNXM5 + MNXM172 → 2 MNXM1 + MNXM738702 + MNXM25  (cytosol_12)
   Genes: HLV32_RS12980 or HLV32_RS10645

27123. MNXR144933_c12
   MNXM1 + MNXM1101474 + MNXM1106067 → MNXM11 + MNXM1104754  (cytosol_12)
   Genes: HLV32_RS04570

27124. MNXR148750_c12
   MNXM1104754 + MNXM741363 → MNXM1102128 + MNXM1888  (cytosol_12)
   Genes: HLV32_RS11695

27125. MNXR188728_c12
   MNXM1 + MNXM73 + MNXM1102128 → MNXM23 + MNXM1101474  (cytosol_12)
   Genes: HLV32_RS08965

27126. MNXR152165_c12
   MNXM1 + MNXM1101474 + MNXM1106065 → MNXM11 + MNXM1104702  (cytosol_12)
   Genes: HLV32_RS07665

27127. MNXR152254_c12
   MNXM1104702 → MNXM1104754  (cytosol_12)
   Genes: HLV32_RS03405 or HLV32_RS03445 or HLV32_RS04565

27128. MNXR152254_c12_r
   MNXM1104754 → MNXM1104702  (cytosol_12)
   Genes: HLV32_RS03405 or HLV32_RS03445 or HLV32_RS04565

27129. MNXR152122_c12
   H2O + 2 MNXM8 + MNXM1104702 → 3 MNXM1 + 2 MNXM10 + MNXM1104890  (cytosol_12)
   Genes: HLV32_RS03465

27130. MNXR149056_c12
   MNXM1 + MNXM10 + MNXM728716 → MNXM8 + MNXM728621  (cytosol_12)
   Genes: HLV32_RS06740 or HLV32_RS02995

27131. MNXR149063_c12
   MNXM1 + MNXM728621 + MNXM731940 → MNXM13 + MNXM728611 + MNXM740696  (cytosol_12)
   Genes: HLV32_RS06740 or HLV32_RS11170 or HLV32_RS11150

27132. MNXR152680_c12_r
   MNXM1 + MNXM738702 + MNXM728611 → MNXM5 + MNXM725897  (cytosol_12)
   Genes: HLV32_RS06740

27133. MNXR101798_c12
   H2O + MNXM5 → MNXM8 + MNXM9  (cytosol_12)
   Genes: HLV32_RS01200

27134. MNXR155356_c12
   MNXM8 + MNXM1105737 → MNXM1 + MNXM10 + MNXM1092867  (cytosol_12)

27135. MNXR160151_c12
   MNXM1104774 + MNXM1092867 → MNXM25 + MNXM1092868  (cytosol_12)

27136. MNXR157846_c12
   MNXM727276 + MNXM1092868 → MNXM1104266 + MNXM1093064  (cytosol_12)

27137. MNXR157847_c12
   H2O + MNXM1093064 → MNXM1 + MNXM727276 + MNXM289  (cytosol_12)

27138. MNXR144949_c12
   MNXM1 + MNXM738702 + MNXM1108073 → MNXM5 + MNXM9 + MNXM739945  (cytosol_12)
   Genes: HLV32_RS10865

27139. MNXR106403_c12
   MNXM5 + MNXM39 → MNXM738702 + MNXM13  (cytosol_12)
   Genes: HLV32_RS06645 and HLV32_RS10170

27140. MNXR100291_c12
   MNXM1 + MNXM738702 + MNXM37 + MNXM20 → MNXM5 + 2 MNXM741173  (cytosol_12)
   Genes: HLV32_RS10235 or (HLV32_RS08280 and HLV32_RS08285)

27141. MNXR191121_c12
   MNXM5 + MNXM89661 → MNXM738702 + MNXM13 + MNXM20  (cytosol_12)
   Genes: HLV32_RS09760

27142. MNXR192556_c12
   MNXM1108206 + MNXM20 → MNXM741173 + MNXM46  (cytosol_12)
   Genes: HLV32_RS01315 or HLV32_RS05970 or HLV32_RS12250

27143. MNXR102097_c12
   MNXM1 + MNXM46 → MNXM23 + MNXM13  (cytosol_12)
   Genes: HLV32_RS00110 or HLV32_RS03340 or (HLV32_RS00110 and HLV32_RS00095)

27144. MNXR188637_c12
   MNXM23 + MNXM727276 → MNXM1104266 + MNXM39  (cytosol_12)
   Genes: HLV32_RS05615 or HLV32_RS05620

27145. MNXR100915_c12
   22 MNXM1 + 15 MNXM738702 + MNXM1104266 + 8 MNXM1106093 → 7 H2O + 15 MNXM5 + MNXM1107708 + 9 MNXM727276 + 8 MNXM13  (cytosol_12)
   Genes: HLV32_RS03670

27146. MNXR151340_c12
   MNXM3 + MNXM1107708 + MNXM727276 → MNXM1 + MNXM11 + MNXM728294 + 2 MNXM1105956  (cytosol_12)
   Genes: HLV32_RS06740

27147. MNXR180668_c12
   H2O + 2 MNXM1105956 → MNXM1 + MNXM1107708 + MNXM727276  (cytosol_12)

27148. MNXR145050_c12
   MNXM1 + MNXM3 + MNXM1106065 → MNXM11 + MNXM1105977  (cytosol_12)
   Genes: HLV32_RS05595 and HLV32_RS05600

27149. MNXR157770_c12
   4 MNXM1105977 → 4 MNXM1 + 4 MNXM40333 + MNXM1093066  (cytosol_12)

27150. MNXR157746_c12
   MNXM1093066 → MNXM1092602  (cytosol_12)
   Genes: HLV32_RS05605

27151. MNXR157766_c12
   4 MNXM9 + MNXM1092602 → 4 MNXM1106065  (cytosol_12)

27152. MNXR192432_c12
   H2O + MNXM1106065 → MNXM9 + MNXM1137670  (cytosol_12)
   Genes: HLV32_RS04780

27153. MNXR191953_c12
   MNXM3 + MNXM1137670 → MNXM1 + MNXM40333 + MNXM1105858  (cytosol_12)
   Genes: HLV32_RS04545 or HLV32_RS11710

27154. MNXR191107_c12
   MNXM1105858 → MNXM1105856  (cytosol_12)
   Genes: HLV32_RS09025

27155. MNXR102549_c12
   MNXM1105856 → MNXM1106066  (cytosol_12)
   Genes: HLV32_RS02645 or HLV32_RS09445

27156. MNXR189257_c12
   MNXM1106066 → MNXM1105858  (cytosol_12)
   Genes: HLV32_RS02645

27157. MNXR195411_c12
   MNXM1105858 → MNXM1137717  (cytosol_12)

27158. MNXR195408_c12
   H2O + MNXM1137717 → MNXM9 + MNXM1105941  (cytosol_12)
   Genes: HLV32_RS00985

27159. MNXR189676_c12
   MNXM8 + MNXM1105941 → MNXM1 + MNXM10 + MNXM1102163  (cytosol_12)
   Genes: HLV32_RS02070 or HLV32_RS08740

27160. MNXR149075_c12
   MNXM1 + MNXM10 + MNXM733433 → MNXM8 + MNXM728618  (cytosol_12)
   Genes: HLV32_RS06740 or HLV32_RS02995

27161. MNXR149081_c12
   MNXM1 + MNXM728618 + MNXM731940 → MNXM13 + MNXM728599 + MNXM740696  (cytosol_12)
   Genes: HLV32_RS06740 or HLV32_RS11170 or HLV32_RS11150

27162. MNXR152659_c12_r
   MNXM1 + MNXM738702 + MNXM728599 → MNXM5 + MNXM733306  (cytosol_12)
   Genes: HLV32_RS06740

27163. MNXR106651_c12
   2 H2O + MNXM5 + MNXM1105060 → MNXM1 + MNXM738702 + MNXM741173  (cytosol_12)
   Genes: HLV32_RS06770

27164. MNXR145076_c12
   MNXM1 + MNXM738702 + MNXM731032 → MNXM5 + MNXM1453 + MNXM90886  (cytosol_12)

27165. MNXR99850_c12
   MNXM1453 → MNXM405  (cytosol_12)

27166. MNXR103095_c12
   2 MNXM405 → 2 H2O + MNXM1 + MNXM554  (cytosol_12)

27167. MNXR100303_c12
   MNXM1 + 2 MNXM69 → MNXM13 + MNXM475  (cytosol_12)

27168. MNXR107151_c12
   MNXM1 + MNXM738702 + MNXM475 → MNXM5 + MNXM732052  (cytosol_12)
   Genes: HLV32_RS11090

27169. MNXR188818_c12
   H2O + MNXM5 + MNXM735171 → MNXM1 + MNXM738702 + MNXM20 + MNXM1106164  (cytosol_12)
   Genes: HLV32_RS10415

27170. MNXR145486_c12
   MNXM3 + MNXM1106164 + MNXM90881 → MNXM1 + MNXM11 + MNXM728294 + MNXM741246  (cytosol_12)
   Genes: HLV32_RS10570

27171. MNXR136150_c12_r
   MNXM1 + MNXM11 + MNXM728294 + MNXM18743 → MNXM3 + MNXM727276 + MNXM8601  (cytosol_12)
   Genes: HLV32_RS06740

27172. MNXR154158_c12
   MNXM3 + MNXM1108175 → MNXM1 + MNXM40333 + MNXM1103987  (cytosol_12)
   Genes: HLV32_RS11710

27173. MNXR99928_c12
   MNXM1103987 → MNXM731056  (cytosol_12)
   Genes: HLV32_RS11275 and HLV32_RS12495

27174. MNXR145947_c12
   MNXM3 + MNXM731056 → MNXM1 + MNXM40333 + MNXM1103932  (cytosol_12)
   Genes: HLV32_RS01240 or HLV32_RS08970

27175. MNXR146531_c12
   MNXM1103932 → MNXM739945 + MNXM77  (cytosol_12)
   Genes: HLV32_RS08135 or HLV32_RS09525 or HLV32_RS10435

27176. MNXR146501_c12
   MNXM739945 + MNXM733314 → MNXM258 + MNXM1107898  (cytosol_12)
   Genes: HLV32_RS01930 or HLV32_RS03685 or HLV32_RS06875

27177. MNXR99077_c12
   H2O + MNXM1107898 → MNXM9 + MNXM1105810  (cytosol_12)
   Genes: HLV32_RS04780

27178. MNXR145194_c12
   MNXM3 + MNXM1105810 → MNXM1 + MNXM40333 + MNXM1107898  (cytosol_12)
   Genes: HLV32_RS05225

27179. MNXR144996_c12
   MNXM37 + MNXM1107898 → MNXM741173 + MNXM1104065  (cytosol_12)
   Genes: HLV32_RS01195 or HLV32_RS05350 or HLV32_RS07030

27180. MNXR115917_c12
   H2O + MNXM1104065 → MNXM729302 + MNXM1107898  (cytosol_12)
   Genes: HLV32_RS05385 or HLV32_RS07420

27181. MNXR145952_c12
   MNXM3 + MNXM1107898 → MNXM1 + MNXM40333 + MNXM1106095  (cytosol_12)
   Genes: HLV32_RS08970

27182. MNXR147046_c12
   H2O + MNXM1106095 → MNXM9 + MNXM1107898  (cytosol_12)
   Genes: HLV32_RS02510 or HLV32_RS04780

27183. MNXR106669_c12
   MNXM9 + MNXM1107898 → H2O + MNXM280 + MNXM258  (cytosol_12)
   Genes: HLV32_RS05420

27184. MNXR97218_c12
   H2O + MNXM73 + MNXM258 → MNXM9 + MNXM1219  (cytosol_12)
   Genes: HLV32_RS01560

27185. MNXR153354_c12
   MNXM1219 → MNXM9 + MNXM736874  (cytosol_12)
   Genes: HLV32_RS01555

27186. MNXR153359_c12
   MNXM736874 → H2O + MNXM611  (cytosol_12)
   Genes: HLV32_RS01130 or HLV32_RS09040

27187. MNXR195432_c12
   MNXM611 → H2O + MNXM1137688  (cytosol_12)

27188. MNXR195373_c12
   MNXM735438 + MNXM1137688 → 2 MNXM1 + MNXM1134  (cytosol_12)

27189. MNXR145736_c12
   MNXM1 + MNXM1134 → MNXM726915  (cytosol_12)

27190. MNXR188145_c12
   2 MNXM1 + MNXM738702 + MNXM1101285 → MNXM5 + MNXM729302 + MNXM1101868  (cytosol_12)
   Genes: HLV32_RS00945

27191. MNXR188247_c12
   H2O + MNXM1101868 → MNXM1104518  (cytosol_12)

27192. MNXR190625_c12_r
   MNXM1103936 + MNXM1104518 → MNXM1103365 + MNXM1102376  (cytosol_12)

27193. MNXR188454_c12_r
   MNXM1 + MNXM1102376 → H2O + MNXM511  (cytosol_12)
   Genes: HLV32_RS00345 or HLV32_RS08665

27194. MNXR153595_c12
   H2O + MNXM511 → MNXM1 + MNXM1091982  (cytosol_12)
   Genes: HLV32_RS06510

27195. MNXR153621_c12
   MNXM3 + MNXM1091982 → MNXM40333 + MNXM9 + MNXM511  (cytosol_12)
   Genes: HLV32_RS04530

27196. MNXR154206_c12
   MNXM40333 + MNXM1093259 → MNXM3 + MNXM1091853  (cytosol_12)
   Genes: HLV32_RS05545

27197. MNXR154159_c12
   MNXM3 + MNXM112 → MNXM1 + MNXM40333 + MNXM1103987  (cytosol_12)
   Genes: HLV32_RS11710

27198. MNXR189145_c12
   MNXM1103987 → MNXM1107945  (cytosol_12)
   Genes: HLV32_RS11275 and HLV32_RS11870 or HLV32_RS12495

27199. MNXR145948_c12
   MNXM3 + MNXM1107945 → MNXM1 + MNXM40333 + MNXM1103932  (cytosol_12)
   Genes: HLV32_RS01240 or HLV32_RS02325 or HLV32_RS08140 or HLV32_RS08970 or HLV32_RS11860

27200. MNXR146532_c12
   MNXM1103932 → MNXM77 + MNXM739946  (cytosol_12)
   Genes: HLV32_RS08135 and HLV32_RS02310 and HLV32_RS11855

27201. MNXR146574_c12
   MNXM739946 → MNXM77  (cytosol_12)
   Genes: HLV32_RS10855

27202. MNXR95764_c12
   H2O + MNXM77 → MNXM9 + MNXM460  (cytosol_12)
   Genes: HLV32_RS01200

27203. MNXR97361_c12
   MNXM3 + MNXM460 → MNXM1 + MNXM40333 + MNXM77  (cytosol_12)
   Genes: HLV32_RS09485

27204. MNXR145141_c12
   H2O + MNXM1 + MNXM733114 → MNXM729302 + MNXM174  (cytosol_12)
   Genes: HLV32_RS05325

27205. MNXR146739_c12
   H2O + MNXM8 + MNXM174 → MNXM1 + MNXM10 + MNXM1105965  (cytosol_12)
   Genes: HLV32_RS10215 or HLV32_RS10220 or HLV32_RS10115

27206. MNXR149092_c12
   MNXM1 + MNXM10 + MNXM728711 → MNXM8 + MNXM728536  (cytosol_12)
   Genes: HLV32_RS06740 or HLV32_RS02995

27207. MNXR150904_c12
   MNXM1 + MNXM727276 + MNXM728536 → MNXM1106160 + MNXM740696  (cytosol_12)
   Genes: HLV32_RS11160

27208. MNXR190986_c12
   H2O + MNXM1106160 → MNXM1 + MNXM108 + MNXM727276  (cytosol_12)
   Genes: HLV32_RS11120

27209. MNXR153509_c12
   7 H2O + 7 MNXM8 + MNXM3 + MNXM108 + 8 MNXM727276 + 7 MNXM1105936 → 7 MNXM1 + 7 MNXM10 + MNXM11 + MNXM728294 + 8 MNXM1104266 + 7 MNXM1105762  (cytosol_12)

27210. MNXR147290_c12
   MNXM1 + MNXM10 + MNXM162559 → MNXM8 + MNXM729096  (cytosol_12)
   Genes: HLV32_RS02995

27211. MNXR155802_c12
   MNXM8 + MNXM552 + MNXM811 → MNXM10 + MNXM11 + MNXM13 + MNXM2178  (cytosol_12)
   Genes: HLV32_RS10670

27212. MNXR150064_c12
   MNXM1 + MNXM10 + MNXM728719 → MNXM8 + MNXM6439  (cytosol_12)
   Genes: HLV32_RS02995

27213. MNXR150166_c12
   H2O + MNXM6439 → MNXM1 + MNXM236 + MNXM740696  (cytosol_12)

27214. MNXR100481_c12
   MNXM1 + MNXM738702 → MNXM5 + MNXM1108018  (cytosol_12)
   Genes: HLV32_RS06650

27215. MNXR100481_c12_r
   MNXM5 + MNXM1108018 → MNXM1 + MNXM738702  (cytosol_12)
   Genes: HLV32_RS06650

27216. MNXR188257_c12
   MNXM1 + MNXM738702 + MNXM1102163 → MNXM5 + MNXM1105941  (cytosol_12)
   Genes: HLV32_RS08740 or HLV32_RS12070

27217. MNXR189677_c12
   MNXM8 + MNXM1105941 → MNXM1 + MNXM10 + MNXM1102164  (cytosol_12)
   Genes: HLV32_RS08740

27218. MNXR135777_c12
   MNXM1 + MNXM10 + MNXM5959 → MNXM8 + MNXM5679  (cytosol_12)
   Genes: HLV32_RS02995

27219. MNXR135712_c12
   MNXM1 + MNXM731940 + MNXM5679 → MNXM13 + MNXM740696 + MNXM6838  (cytosol_12)
   Genes: HLV32_RS11150

27220. MNXR152849_c12
   MNXM1104266 + MNXM740696 → MNXM727276 + MNXM727677  (cytosol_12)
   Genes: HLV32_RS06740 or HLV32_RS11170

27221. MNXR154391_c12
   MNXM3 + MNXM727276 + MNXM1104965 → MNXM11 + MNXM728294 + MNXM162788  (cytosol_12)

27222. MNXR136151_c12_r
   MNXM1 + MNXM11 + MNXM728294 + MNXM16086 → MNXM3 + MNXM727276 + MNXM8600  (cytosol_12)
   Genes: HLV32_RS06740

27223. MNXR190109_c12
   MNXM3 + MNXM1105935 → MNXM1 + MNXM40333 + MNXM1105999  (cytosol_12)

27224. MNXR190617_c12
   H2O + MNXM1105999 → MNXM26 + MNXM1104065  (cytosol_12)
   Genes: HLV32_RS00875

27225. MNXR190527_c12
   MNXM1104266 + MNXM1104065 → MNXM1 + MNXM727276 + MNXM1105999  (cytosol_12)

27226. MNXR152761_c12
   MNXM1105999 → MNXM729920  (cytosol_12)
   Genes: HLV32_RS03090

27227. MNXR146658_c12
   MNXM1101474 + MNXM729920 → MNXM11 + MNXM1104529  (cytosol_12)
   Genes: HLV32_RS02685

27228. MNXR151858_c12
   MNXM732761 + MNXM1104529 → MNXM1 + MNXM1102128 + MNXM739668  (cytosol_12)
   Genes: HLV32_RS00265

27229. MNXR146335_c12
   MNXM741334 + MNXM1102128 → H2O + MNXM572 + MNXM729079  (cytosol_12)
   Genes: HLV32_RS08160 and HLV32_RS08155

27230. MNXR105160_c12_r
   MNXM40333 + MNXM572 → MNXM3 + MNXM234  (cytosol_12)
   Genes: HLV32_RS04635

27231. MNXR188916_c12
   MNXM234 + MNXM1102150 → MNXM281 + MNXM257  (cytosol_12)
   Genes: HLV32_RS05775

27232. MNXR97804_c12
   MNXM3 + MNXM257 → MNXM40333 + MNXM152  (cytosol_12)
   Genes: HLV32_RS00505

27233. MNXR101937_c12
   MNXM3 + MNXM152 → MNXM40333 + MNXM394  (cytosol_12)
   Genes: HLV32_RS02680

27234. MNXR101887_c12
   MNXM8 + MNXM394 → MNXM1 + MNXM5 + MNXM152  (cytosol_12)
   Genes: HLV32_RS00635

27235. MNXR97804_c12_r
   MNXM40333 + MNXM152 → MNXM3 + MNXM257  (cytosol_12)
   Genes: HLV32_RS00505

27236. MNXR102035_c12
   H2O + MNXM257 → MNXM9 + MNXM420  (cytosol_12)
   Genes: HLV32_RS02785

27237. MNXR104885_c12
   MNXM3 + MNXM420 → MNXM1 + MNXM40333 + MNXM257  (cytosol_12)
   Genes: HLV32_RS06530

27238. MNXR188305_c12
   17 MNXM1 + 12 MNXM738702 + MNXM1104266 + 6 MNXM1106093 → 5 H2O + 12 MNXM5 + MNXM314 + 7 MNXM727276 + 6 MNXM13  (cytosol_12)
   Genes: HLV32_RS03670

27239. MNXR191004_c12
   MNXM3 + MNXM314 + MNXM727276 → MNXM1 + MNXM11 + MNXM728294 + MNXM1104283  (cytosol_12)
   Genes: HLV32_RS06740

27240. MNXR190984_c12
   H2O + MNXM1104283 → MNXM1 + MNXM314 + MNXM727276  (cytosol_12)
   Genes: HLV32_RS11120

27241. MNXR100923_c12
   19 MNXM1 + 13 MNXM738702 + MNXM1104266 + 7 MNXM1106093 → 6 H2O + 13 MNXM5 + MNXM1107900 + 8 MNXM727276 + 7 MNXM13  (cytosol_12)
   Genes: HLV32_RS03670

27242. MNXR99247_c12
   7 H2O + 7 MNXM8 + MNXM3 + MNXM1107900 + 8 MNXM727276 + 6 MNXM1105936 → 7 MNXM1 + 7 MNXM10 + MNXM11 + MNXM728294 + 8 MNXM1104266 + 6 MNXM1105762  (cytosol_12)

27243. MNXR135779_c12
   MNXM1 + MNXM10 + MNXM5960 → MNXM8 + MNXM1469  (cytosol_12)
   Genes: HLV32_RS02995

27244. MNXR135713_c12
   MNXM1 + MNXM731940 + MNXM1469 → MNXM13 + MNXM740696 + MNXM6839  (cytosol_12)
   Genes: HLV32_RS11150

27245. MNXR145557_c12
   MNXM1106093 + MNXM740696 → MNXM727276 + MNXM731940  (cytosol_12)
   Genes: HLV32_RS06740 or HLV32_RS11160

27246. MNXR153511_c12
   8 H2O + 8 MNXM8 + MNXM3 + MNXM236 + 9 MNXM727276 + 8 MNXM1105936 → 8 MNXM1 + 8 MNXM10 + MNXM11 + MNXM728294 + 9 MNXM1104266 + 8 MNXM1105762  (cytosol_12)

27247. MNXR135781_c12
   MNXM1 + MNXM10 + MNXM728711 → MNXM8 + MNXM728537  (cytosol_12)
   Genes: HLV32_RS02995

27248. MNXR135714_c12
   MNXM1 + MNXM731940 + MNXM728537 → MNXM13 + MNXM740696 + MNXM3491  (cytosol_12)
   Genes: HLV32_RS11150

27249. MNXR135718_c12
   MNXM3 + MNXM740696 + MNXM900 → 2 MNXM1 + MNXM11 + MNXM728294 + MNXM162372  (cytosol_12)
   Genes: HLV32_RS11165 and HLV32_RS04795

27250. MNXR136152_c12_r
   MNXM1 + MNXM11 + MNXM728294 + MNXM18744 → MNXM3 + MNXM727276 + MNXM8602  (cytosol_12)
   Genes: HLV32_RS06740

27251. MNXR95433_c12
   MNXM3 + MNXM704 → MNXM1 + MNXM40333 + MNXM266  (cytosol_12)
   Genes: HLV32_RS06470

27252. MNXR189688_c12
   20 MNXM1 + 14 MNXM738702 + MNXM1104266 + 7 MNXM1106093 → 6 H2O + 14 MNXM5 + MNXM108 + 8 MNXM727276 + 7 MNXM13  (cytosol_12)
   Genes: HLV32_RS03670

27253. MNXR191008_c12
   MNXM3 + MNXM108 + MNXM727276 → MNXM1 + MNXM11 + MNXM728294 + MNXM1106160  (cytosol_12)
   Genes: HLV32_RS06740

27254. MNXR136208_c12
   MNXM1106160 + MNXM732966 → MNXM727276 + MNXM731669  (cytosol_12)

27255. MNXR188437_c12
   MNXM8 + MNXM727276 + MNXM305 → MNXM10 + MNXM13 + MNXM1106156  (cytosol_12)

27256. MNXR135783_c12
   MNXM1 + MNXM10 + MNXM5961 → MNXM8 + MNXM162372  (cytosol_12)
   Genes: HLV32_RS02995

27257. MNXR135715_c12
   MNXM1 + MNXM731940 + MNXM162372 → MNXM13 + MNXM740696 + MNXM6840  (cytosol_12)
   Genes: HLV32_RS11150

27258. MNXR151219_c12
   MNXM3 + MNXM402 + MNXM740696 → MNXM1 + MNXM11 + MNXM728294 + MNXM726235  (cytosol_12)
   Genes: HLV32_RS11165 and HLV32_RS04795

27259. MNXR190476_c12_r
   MNXM11 + MNXM3196 → MNXM1104453 + MNXM1156  (cytosol_12)
   Genes: HLV32_RS10585

27260. MNXR188491_c12
   MNXM1 + MNXM1104453 + MNXM274 → MNXM11 + MNXM1108016  (cytosol_12)
   Genes: HLV32_RS08860

27261. MNXR146535_c12_r
   MNXM11 + MNXM5574 → MNXM1104453 + MNXM740930  (cytosol_12)
   Genes: HLV32_RS10585

27262. MNXR189022_c12
   MNXM1104453 + MNXM174 → MNXM11 + MNXM1104385  (cytosol_12)
   Genes: HLV32_RS00925

27263. MNXR188149_c12
   H2O + MNXM3 + MNXM37 + MNXM1104385 → 2 MNXM1 + MNXM11 + MNXM728294 + MNXM741173 + MNXM1101285  (cytosol_12)
   Genes: HLV32_RS05170

27264. MNXR188121_c12
   MNXM286 + MNXM1101285 → MNXM1103285 + MNXM735047  (cytosol_12)
   Genes: HLV32_RS02740

27265. MNXR189187_c12_r
   MNXM1 + MNXM1104880 + MNXM1103285 → MNXM1103553 + MNXM1103715  (cytosol_12)

27266. MNXR188173_c12
   MNXM3 + MNXM1103553 → MNXM1 + MNXM728294 + MNXM1561  (cytosol_12)
   Genes: HLV32_RS08350

27267. MNXR188101_c12
   H2O + MNXM1561 → MNXM11 + MNXM1103553  (cytosol_12)

27268. MNXR189648_c12
   MNXM1103553 → MNXM11 + MNXM731192  (cytosol_12)
   Genes: HLV32_RS08905 or HLV32_RS09065

27269. MNXR114669_c12_r
   MNXM11 + MNXM1103916 → H2O + MNXM1100966  (cytosol_12)
   Genes: HLV32_RS09715

27270. MNXR114669_c12
   H2O + MNXM1100966 → MNXM11 + MNXM1103916  (cytosol_12)
   Genes: HLV32_RS09715

27271. MNXR101730_c12_r
   MNXM11 + MNXM3054 → MNXM3 + MNXM1193  (cytosol_12)
   Genes: HLV32_RS08465

27272. MNXR177186_c12
   MNXM1193 + 2 MNXM12289 → H2O + MNXM1103916 + 2 MNXM13032  (cytosol_12)
   Genes: HLV32_RS06705

27273. MNXR101730_c12
   MNXM3 + MNXM1193 → MNXM11 + MNXM3054  (cytosol_12)
   Genes: HLV32_RS08465

27274. MNXR190076_c12
   MNXM1 + MNXM726092 + MNXM3054 → H2O + MNXM728294 + MNXM1104368  (cytosol_12)
   Genes: HLV32_RS06635 and HLV32_RS08480

27275. MNXR95450_c12
   MNXM3 + MNXM728294 → 2 MNXM40333  (cytosol_12)
   Genes: HLV32_RS04940

27276. MNXR154207_c12
   MNXM40333 + MNXM1093219 → MNXM3 + MNXM1091720  (cytosol_12)
   Genes: HLV32_RS05545

27277. MNXR190579_c12
   MNXM3 + MNXM1697 + MNXM877 → MNXM1 + MNXM40333 + MNXM9 + MNXM1104880  (cytosol_12)

27278. MNXR100935_c12
   MNXM1 + MNXM1170 → MNXM13 + MNXM1238  (cytosol_12)

27279. MNXR105224_c12
   MNXM1238 → MNXM901  (cytosol_12)

27280. MNXR103434_c12
   MNXM901 → MNXM186  (cytosol_12)
   Genes: HLV32_RS11185

27281. MNXR104868_c12
   MNXM1104056 + MNXM186 → MNXM739945 + MNXM733314  (cytosol_12)
   Genes: HLV32_RS02925

27282. MNXR145949_c12
   MNXM3 + MNXM733314 → MNXM1 + MNXM40333 + MNXM507505  (cytosol_12)

27283. MNXR145437_c12
   MNXM1 + MNXM3 + MNXM729132 → MNXM11 + MNXM732890  (cytosol_12)
   Genes: HLV32_RS00455 or HLV32_RS00755

27284. MNXR101080_c12
   MNXM732890 → MNXM728294 + MNXM147499  (cytosol_12)
   Genes: HLV32_RS00455 or HLV32_RS00755

27285. MNXR190163_c12
   MNXM728294 + MNXM1103428 → MNXM40333 + MNXM1104559  (cytosol_12)
   Genes: HLV32_RS04940

27286. MNXR189751_c12
   MNXM3 + MNXM1104559 → MNXM40333 + MNXM1103428  (cytosol_12)
   Genes: HLV32_RS02680

27287. MNXR189682_c12
   MNXM1103428 + MNXM1104207 → MNXM1 + MNXM1104559 + MNXM1103302  (cytosol_12)
   Genes: HLV32_RS06470

27288. MNXR136260_c12_r
   MNXM1103302 + MNXM11394 → MNXM66 + MNXM8380  (cytosol_12)
   Genes: HLV32_RS02620

27289. MNXR147433_c12
   MNXM66 + MNXM732256 → MNXM1103302 + MNXM740943  (cytosol_12)
   Genes: HLV32_RS02620

27290. MNXR136285_c12_r
   24 MNXM1 + 24 MNXM1103302 + MNXM5882 → 24 MNXM740148 + MNXM6247  (cytosol_12)
   Genes: HLV32_RS05930 or HLV32_RS05895

27291. MNXR136285_c12
   24 MNXM740148 + MNXM6247 → 24 MNXM1 + 24 MNXM1103302 + MNXM5882  (cytosol_12)
   Genes: HLV32_RS05930 or HLV32_RS05895

27292. MNXR136286_c12_r
   24 MNXM1 + 24 MNXM1103302 + MNXM5827 → 24 MNXM740148 + MNXM6246  (cytosol_12)
   Genes: HLV32_RS05930 or HLV32_RS05895

27293. MNXR136286_c12
   24 MNXM740148 + MNXM6246 → 24 MNXM1 + 24 MNXM1103302 + MNXM5827  (cytosol_12)
   Genes: HLV32_RS05930 or HLV32_RS05895

27294. MNXR136287_c12_r
   24 MNXM1 + 24 MNXM1103302 + MNXM5933 → 24 MNXM740148 + MNXM6248  (cytosol_12)
   Genes: HLV32_RS05930 or HLV32_RS05895

27295. MNXR136287_c12
   24 MNXM740148 + MNXM6248 → 24 MNXM1 + 24 MNXM1103302 + MNXM5933  (cytosol_12)
   Genes: HLV32_RS05930 or HLV32_RS05895

27296. MNXR136288_c12_r
   24 MNXM1 + 24 MNXM1103302 + MNXM5792 → 24 MNXM740148 + MNXM6242  (cytosol_12)
   Genes: HLV32_RS05930 or HLV32_RS05895

27297. MNXR136288_c12
   24 MNXM740148 + MNXM6242 → 24 MNXM1 + 24 MNXM1103302 + MNXM5792  (cytosol_12)
   Genes: HLV32_RS05930 or HLV32_RS05895

27298. MNXR136289_c12_r
   24 MNXM1 + 24 MNXM1103302 + MNXM5622 → 24 MNXM740148 + MNXM6240  (cytosol_12)
   Genes: HLV32_RS05930 or HLV32_RS05895

27299. MNXR136289_c12
   24 MNXM740148 + MNXM6240 → 24 MNXM1 + 24 MNXM1103302 + MNXM5622  (cytosol_12)
   Genes: HLV32_RS05930 or HLV32_RS05895

27300. MNXR136290_c12_r
   24 MNXM1 + 24 MNXM1103302 + MNXM5797 → 24 MNXM740148 + MNXM6245  (cytosol_12)
   Genes: HLV32_RS05930 or HLV32_RS05895

27301. MNXR136290_c12
   24 MNXM740148 + MNXM6245 → 24 MNXM1 + 24 MNXM1103302 + MNXM5797  (cytosol_12)
   Genes: HLV32_RS05930 or HLV32_RS05895

27302. MNXR136291_c12_r
   24 MNXM1 + 24 MNXM1103302 + MNXM5794 → 24 MNXM740148 + MNXM6244  (cytosol_12)
   Genes: HLV32_RS05930 or HLV32_RS05895

27303. MNXR136291_c12
   24 MNXM740148 + MNXM6244 → 24 MNXM1 + 24 MNXM1103302 + MNXM5794  (cytosol_12)
   Genes: HLV32_RS05930 or HLV32_RS05895

27304. MNXR136292_c12_r
   24 MNXM1 + 24 MNXM1103302 + MNXM5623 → 24 MNXM740148 + MNXM6241  (cytosol_12)
   Genes: HLV32_RS05930 or HLV32_RS05895

27305. MNXR136292_c12
   24 MNXM740148 + MNXM6241 → 24 MNXM1 + 24 MNXM1103302 + MNXM5623  (cytosol_12)
   Genes: HLV32_RS05930 or HLV32_RS05895

27306. MNXR136293_c12_r
   24 MNXM1 + 24 MNXM1103302 + MNXM5793 → 24 MNXM740148 + MNXM6243  (cytosol_12)
   Genes: HLV32_RS05930 or HLV32_RS05895

27307. MNXR136293_c12
   24 MNXM740148 + MNXM6243 → 24 MNXM1 + 24 MNXM1103302 + MNXM5793  (cytosol_12)
   Genes: HLV32_RS05930 or HLV32_RS05895

27308. MNXR101425_c12
   H2O + MNXM1 + MNXM3509 → MNXM729302 + MNXM386  (cytosol_12)
   Genes: HLV32_RS00790

27309. MNXR97815_c12_r
   MNXM1 + MNXM738702 + MNXM386 → MNXM5 + MNXM772  (cytosol_12)

27310. MNXR147171_c12
   MNXM5 + MNXM727276 + MNXM1017 → MNXM1 + MNXM738702 + MNXM1104300  (cytosol_12)
   Genes: HLV32_RS11080

27311. MNXR152737_c12
   MNXM1104266 + MNXM1104300 → MNXM727276 + MNXM1104699  (cytosol_12)
   Genes: HLV32_RS04360

27312. MNXR188804_c12
   MNXM1 + MNXM738702 + MNXM1104699 → MNXM5 + MNXM4929  (cytosol_12)
   Genes: HLV32_RS11155

27313. MNXR188804_c12_r
   MNXM5 + MNXM4929 → MNXM1 + MNXM738702 + MNXM1104699  (cytosol_12)
   Genes: HLV32_RS11155

27314. MNXR152737_c12_r
   MNXM727276 + MNXM1104699 → MNXM1104266 + MNXM1104300  (cytosol_12)
   Genes: HLV32_RS04360

27315. MNXR188714_c12
   MNXM9 + MNXM1104266 → MNXM727276 + MNXM280  (cytosol_12)
   Genes: HLV32_RS08815

27316. MNXR188714_c12_r
   MNXM727276 + MNXM280 → MNXM9 + MNXM1104266  (cytosol_12)
   Genes: HLV32_RS08815

27317. MNXR190844_c12
   H2O + MNXM1104266 + MNXM46 → MNXM1 + MNXM727276 + MNXM1107753  (cytosol_12)
   Genes: HLV32_RS10235

27318. MNXR153215_c12
   MNXM1 + MNXM1103718 + MNXM730435 → MNXM11 + MNXM730948  (cytosol_12)

27319. MNXR153163_c12
   MNXM3 + MNXM730948 → MNXM1 + MNXM40333 + MNXM1641  (cytosol_12)
   Genes: HLV32_RS02660

27320. MNXR188381_c12
   MNXM1641 → MNXM1103302 + MNXM1168  (cytosol_12)

27321. MNXR101891_c12
   MNXM1 + MNXM738702 + MNXM232 → MNXM5 + MNXM191  (cytosol_12)
   Genes: HLV32_RS08910

27322. MNXR100336_c12
   MNXM5 + MNXM732052 → MNXM1 + MNXM738702 + MNXM392  (cytosol_12)
   Genes: HLV32_RS01475 or HLV32_RS08170

27323. MNXR101892_c12
   MNXM1 + MNXM738702 + MNXM509 → MNXM5 + MNXM223  (cytosol_12)
   Genes: HLV32_RS00130 or HLV32_RS10170

27324. MNXR146762_c12
   MNXM5 + MNXM737068 → MNXM1 + MNXM738702 + MNXM169454  (cytosol_12)
   Genes: HLV32_RS02545 or HLV32_RS07610 or HLV32_RS08420 or HLV32_RS10415

27325. MNXR146751_c12
   MNXM169454 → MNXM731281  (cytosol_12)
   Genes: HLV32_RS07475

27326. MNXR146759_c12
   MNXM3 + MNXM731281 → MNXM1 + MNXM40333 + MNXM186  (cytosol_12)
   Genes: HLV32_RS07085

27327. MNXR146555_c12
   MNXM258 + MNXM186 → MNXM739945 + MNXM1107898  (cytosol_12)
   Genes: HLV32_RS02925

27328. MNXR173114_c12
   MNXM1103718 + MNXM1107898 → MNXM1 + MNXM1102191 + MNXM1106095  (cytosol_12)
   Genes: HLV32_RS08970

27329. MNXR188730_c12
   MNXM1 + MNXM73 + MNXM1102191 → MNXM23 + MNXM1103718  (cytosol_12)
   Genes: HLV32_RS08965

27330. MNXR188389_c12
   MNXM1103718 + MNXM1105057 → MNXM1 + MNXM1102191 + MNXM738283  (cytosol_12)
   Genes: HLV32_RS06355

27331. MNXR146329_c12
   MNXM741334 + MNXM1102191 → H2O + MNXM411 + MNXM729079  (cytosol_12)
   Genes: HLV32_RS08160 and HLV32_RS08155

27332. MNXR97053_c12_r
   MNXM40333 + MNXM411 → MNXM3 + MNXM266  (cytosol_12)
   Genes: HLV32_RS04460

27333. MNXR97053_c12
   MNXM3 + MNXM266 → MNXM40333 + MNXM411  (cytosol_12)
   Genes: HLV32_RS04460

27334. MNXR159751_c12
   MNXM40333 + MNXM1093420 → MNXM1 + MNXM738702 + MNXM9 + MNXM728294  (cytosol_12)
   Genes: HLV32_RS05540

27335. MNXR95841_c12
   MNXM1 + MNXM3 + MNXM355 → MNXM8 + MNXM11  (cytosol_12)
   Genes: HLV32_RS01870 or HLV32_RS07230

27336. MNXR155846_c12
   H2O + MNXM8 + MNXM464 → MNXM1 + MNXM10 + MNXM736417 + MNXM300  (cytosol_12)

27337. MNXR135787_c12
   MNXM1 + MNXM10 + MNXM5958 → MNXM8 + MNXM728703  (cytosol_12)
   Genes: HLV32_RS02995

27338. MNXR135729_c12
   MNXM728703 + MNXM732146 → MNXM90511 + MNXM740696  (cytosol_12)

27339. MNXR135716_c12
   MNXM3 + MNXM740696 + MNXM83847 → 2 MNXM1 + MNXM11 + MNXM728294 + MNXM1469  (cytosol_12)
   Genes: HLV32_RS11165 and HLV32_RS04795

27340. MNXR135725_c12
   MNXM1469 + MNXM91053 → MNXM90512 + MNXM740696  (cytosol_12)

27341. MNXR135721_c12
   MNXM3 + MNXM740696 + MNXM1043 → MNXM1 + MNXM11 + MNXM728294 + MNXM728618  (cytosol_12)
   Genes: HLV32_RS11165 and HLV32_RS04795

27342. MNXR102180_c12
   MNXM1 + MNXM1602 → MNXM13 + MNXM404  (cytosol_12)
   Genes: HLV32_RS09760 (can also be spontaneous)

27343. MNXR191848_c12
   MNXM76 + MNXM404 → MNXM1106762 + MNXM153  (cytosol_12)
   Genes: HLV32_RS00160

27344. MNXR157872_c12_r
   MNXM1 + MNXM29 + MNXM1106762 → H2O + MNXM1093060  (cytosol_12)
   Genes: HLV32_RS00360

27345. MNXR157872_c12
   H2O + MNXM1093060 → MNXM1 + MNXM29 + MNXM1106762  (cytosol_12)
   Genes: HLV32_RS00360

27346. MNXR191937_c12_r
   MNXM1106762 + MNXM730221 → MNXM741664 + MNXM404  (cytosol_12)
   Genes: HLV32_RS00160

27347. MNXR188585_c12
   MNXM8 + MNXM727276 + MNXM404 → MNXM10 + MNXM13 + MNXM1104535  (cytosol_12)
   Genes: HLV32_RS00970 and HLV32_RS00965 or HLV32_RS00960

27348. MNXR192071_c12
   MNXM1 + MNXM10 + MNXM1108176 → MNXM8 + MNXM1233  (cytosol_12)
   Genes: HLV32_RS02545 or HLV32_RS10415

27349. MNXR149249_c12
   MNXM1233 + MNXM90093 → MNXM731248 + MNXM3704  (cytosol_12)
   Genes: HLV32_RS03710 and HLV32_RS09615 or HLV32_RS03700 or HLV32_RS03705 and HLV32_RS03655 and HLV32_RS09620 and HLV32_RS03745 or HLV32_RS08770 or HLV32_RS09540 and HLV32_RS06865 and HLV32_RS08770 or HLV32_RS06860 and HLV32_RS03645 and HLV32_RS09545

27350. MNXR143524_c12_r
   MNXM722989 + MNXM3704 → MNXM1107851 + MNXM90093  (cytosol_12)
   Genes: HLV32_RS02285 and HLV32_RS09465 and HLV32_RS07020 and HLV32_RS05360 and HLV32_RS12760 and HLV32_RS12110 and HLV32_RS03615 and HLV32_RS00390

27351. MNXR143524_c12
   MNXM1107851 + MNXM90093 → MNXM722989 + MNXM3704  (cytosol_12)
   Genes: HLV32_RS02285 and HLV32_RS09465 and HLV32_RS07020 and HLV32_RS05360 and HLV32_RS12760 and HLV32_RS12110 and HLV32_RS03615 and HLV32_RS00390

27352. MNXR149249_c12_r
   MNXM731248 + MNXM3704 → MNXM1233 + MNXM90093  (cytosol_12)
   Genes: HLV32_RS03710 and HLV32_RS09615 or HLV32_RS03700 or HLV32_RS03705 and HLV32_RS03655 and HLV32_RS09620 and HLV32_RS03745 or HLV32_RS08770 or HLV32_RS09540 and HLV32_RS06865 and HLV32_RS08770 or HLV32_RS06860 and HLV32_RS03645 and HLV32_RS09545

27353. MNXR192071_c12_r
   MNXM8 + MNXM1233 → MNXM1 + MNXM10 + MNXM1108176  (cytosol_12)
   Genes: HLV32_RS02545 or HLV32_RS10415

27354. MNXR111836_c12
   MNXM1 + MNXM10 + MNXM2968 → MNXM8 + MNXM10616  (cytosol_12)
   Genes: HLV32_RS11080

27355. MNXR111836_c12_r
   MNXM8 + MNXM10616 → MNXM1 + MNXM10 + MNXM2968  (cytosol_12)
   Genes: HLV32_RS11080

27356. MNXR114870_c12
   MNXM1 + MNXM10 + MNXM735438 + MNXM9013 → H2O + MNXM8 + MNXM13 + MNXM32817  (cytosol_12)
   Genes: HLV32_RS00060 and HLV32_RS00055

27357. MNXR97842_c12
   H2O + MNXM8 + MNXM258 → 2 MNXM1 + MNXM10 + MNXM1407  (cytosol_12)

27358. MNXR104809_c12
   2 MNXM1 + 2 MNXM10 + MNXM617 → 2 MNXM8 + MNXM1103936  (cytosol_12)
   Genes: HLV32_RS05770

27359. MNXR190916_c12
   MNXM8 + MNXM1103936 → MNXM1 + MNXM10 + MNXM281  (cytosol_12)
   Genes: HLV32_RS05770

27360. MNXR173149_c12
   MNXM1 + MNXM10 + MNXM112 → MNXM8 + MNXM1233  (cytosol_12)
   Genes: HLV32_RS02545 or HLV32_RS10415

27361. MNXR191939_c12_r
   MNXM5 + MNXM1233 → MNXM1 + MNXM738702 + MNXM1108176  (cytosol_12)
   Genes: HLV32_RS02545 or HLV32_RS10415

27362. MNXR192437_c12
   MNXM3 + MNXM1108176 → MNXM1 + MNXM40333 + MNXM1106067  (cytosol_12)
   Genes: HLV32_RS04560